C_beijerinckii_13821 (DriesClose/Validation-PaRMMoSaHN): crotonyl-CoA/ethylmalonyl-CoA/hydroxybutyryl-CoA cycle (engineered)
Organism: an organism or community that the file does not name
3 reactions and 2 genes.

1. 4-hydroxybutanoyl-CoA hydro-lyase, EC 4.2.1.120
   4-Hydroxybutyryl-CoA => H2O + 3-Butenoyl-CoA  (cytosol)
   Genes: EGBHEG_01740

2. succinate-semialdehyde:NADP+ oxidoreductase (CoA-acylating), EC 1.2.1.76
   H+ + NADPH + Succinyl-CoA <=> NADP + CoA + 4-Oxobutanoate  (cytosol)
   Genes: EGBHEG_23635

3. 4-hydroxybutanoyl-CoA dehydratase, EC 4.2.1.120
   4-Hydroxybutyryl-CoA => H2O + Crotonyl-CoA  (cytosol)
   Genes: EGBHEG_01740

Genes: EGBHEG_01740, EGBHEG_23635